L-ornithine biosynthesis I in an organism or community that the file does not name
Subsystem of Mada85 (Talon-Jost/SynCom), a genome-scale metabolic model of an organism or community that the file does not name. It holds 4 reactions and 5 genes.

reaction | equation | compartment | EC | gene rule | PMID
rxn01637_c0: N2-Acetyl-L-ornithine:2-oxoglutarate aminotransferase | 2-Oxoglutarate + N-Acetylornithine ⇌ L-Glutamate + 2-Acetamido-5-oxopentanoate | cytosol | 2.6.1.11, 2.6.1.69 | gnl_DSMZ_unitig_0_quiver_consensus_1896369_1895233 or gnl_DSMZ_unitig_0_quiver_consensus_3159520_3160728 | -
rxn00192_c0: Acetyl-CoA:L-glutamate N-acetyltransferase | L-Glutamate + Acetyl-CoA → H+ + CoA + N-Acetyl-L-glutamate | cytosol | 2.3.1.1 | gnl_DSMZ_unitig_0_quiver_consensus_1898524_1897376 | -
rxn01917_c0: ATP:N-acetyl-L-glutamate 5-phosphotransferase | ATP + N-Acetyl-L-glutamate ⇌ ADP + n-acetylglutamyl-phosphate | cytosol | 2.7.2.8 | gnl_DSMZ_unitig_0_quiver_consensus_1897304_1896444 | -
rxn02465_c0: N-acetyl-L-glutamate-5-semialdehyde:NADP+ 5-oxidoreductase (phosphrylating) | Phosphate + NADP + 2-Acetamido-5-oxopentanoate ⇌ H+ + NADPH + n-acetylglutamyl-phosphate | cytosol | 1.2.1.38 | gnl_DSMZ_unitig_0_quiver_consensus_1899561_1898524 | -